A KEGG organism pathway
Organism: Desulfuromonas sp. AOP6 (Prokaryotes > Bacteria > Thermodesulfobacteriota > Desulfuromonas)
Derived from the reference map by orthology, which does not show that the pathway is active here.

Interactions and regulation (reference wiring, genes placed by orthology)
* Key: -> activation, -| inhibition, => induced expression, =| repressed expression, --- binding, -+- dissociation, ..> indirect effect, -/- lost interaction, ... state change.
* Orthophosphate is linked to the complex of pstB + pstA + AOP6_2580 [pstC] + AOP6_2581 [pstS] (relation type not given)
* Tungstate is linked to the complex of tupC + tupB + tupA (relation type not given)
* Molybdate is linked to the complex of modC + modB + modA (relation type not given)
* Lipoprotein is linked to the complex of lolD + lolE (relation type not given)
* Lipopolysaccharide is linked to lptB (relation type not given)
* Betaine/Choline/L-Proline is linked to the complex of AOP6_2385 [proV] + AOP6_2386 [proW] + AOP6_2387 [proX] (relation type not given)
* L-Valine/L-Leucine/L-Isoleucine is linked to the complex of AOP6_2470 [livF] + AOP6_2471 [livG] + AOP6_2472 [livM] + AOP6_2473 [livH] + AOP6_2474 [livK] (relation type not given)
* Phospholipid is linked to the complex of AOP6_1515 [mlaF]/AOP6_2549 [mlaF] + AOP6_1514 [mlaE]/AOP6_2548 [mlaE] + AOP6_1516 [mlaD]/AOP6_2550 [mlaD] (relation type not given)
* Zinc cation is linked to the complex of AOP6_2415 [znuC] + AOP6_2416 [znuB] + AOP6_2414 [znuA] (relation type not given)
* Cobalt ion is linked to the complex of nikQ + nikMN + AOP6_2454 [cbiO] (relation type not given)
* Nickel is linked to the complex of nikQ + nikMN + AOP6_2454 [cbiO] (relation type not given)

Genes
* tupA (AOP6_1121): tungsten ABC transporter substrate-binding protein [K05772]
* tupB (AOP6_1122): ABC transporter permease [K05773]
* tupC (AOP6_1123): tungstate ABC transporter ATP-binding protein [K06857; EC 7.3.2.6]
* modA (AOP6_2660): molybdate ABC transporter substrate-binding protein [K02020]
* modB (AOP6_2659): molybdenum ABC transporter permease subunit [K02018]
* modC (AOP6_2658): molybdate-transporting ATPase [K02017; EC 7.3.2.5]
* AOP6_2387: glycine/betaine ABC transporter substrate-binding protein [K02002]
* AOP6_2386: ABC transporter permease [K02001]
* AOP6_2385: glycine/betaine ABC transporter ATP-binding protein [K02000; EC 7.6.2.9]
* AOP6_1516: ABC transporter substrate-binding protein [K02067]
* AOP6_2550: glycerophosphoryl diester phosphodiesterase [K02067]
* AOP6_1514: transporter [K02066]
* AOP6_2548: glycoprotein endopeptidase metalloprotease [K02066]
* AOP6_1515: ABC transporter ATP-binding protein [K02065]
* AOP6_2549: ABC transporter ATP-binding protein [K02065]
* AOP6_2581: phosphate-binding protein [K02040]
* AOP6_2580: phosphate ABC transporter permease [K02037]
* pstA (AOP6_2579): phosphate transport system permease protein PstA [K02038]
* pstB (AOP6_2578): phosphate import ATP-binding protein PstB [K02036; EC 7.3.2.1]
* AOP6_2474: branched chain amino acid ABC transportersubstrate-binding protein [K01999]
* AOP6_2473: branched-chain amino acid ABC transporterpermease [K01997]
* AOP6_2472: branched-chain amino acid ABC transporterpermease [K01998]
* AOP6_2471: ABC transporter ATP-binding protein [K01995]
* AOP6_2470: ABC transporter ATP-binding protein [K01996]
* AOP6_2414: cation ABC transporter substrate-binding protein [K09815]
* AOP6_2416: metal ABC transporter permease [K09816]
* AOP6_2415: ABC transporter ATP-binding protein [K09817; EC 7.2.2.20]
* nikMN (AOP6_2448): cobalamin biosynthesis protein CbiM [K02007]
* nikQ (AOP6_2453): cobalt ECF transporter T component CbiQ [K02008]
* AOP6_2454: putative ABC transporter ATP-binding protein [K02006]
* lolE (AOP6_1914): ABC transporter permease [K09808]
* lolD (AOP6_1913): lipoprotein-releasing system ATP-binding protein LolD [K09810; EC 7.6.2.-]
* lptB (AOP6_1335): ABC transporter ATP-binding protein [K06861; EC 7.5.2.5]
* ftsE (AOP6_1170): cell division ATP-binding protein FtsE [K09812]
* msbA (AOP6_1906): lipid A export permease/ATP-binding protein MsbA [K11085; EC 7.5.2.6]

The pathway described above: ABC transporters - Desulfuromonas sp. AOP6
KEGG pathway dep02010
Class: Environmental Information Processing > Membrane transport

The ATP-binding cassette (ABC) transporters form one of the largest known protein families, and are widespread in bacteria, archaea, and eukaryotes. They couple ATP hydrolysis to active transport of a wide variety of substrates such as ions, sugars, lipids, sterols, peptides, proteins, and drugs. The structure of a prokaryotic ABC transporter usually consists of three components; typically two integral membrane proteins each having six transmembrane segments, two peripheral proteins that bind and hydrolyze ATP, and a periplasmic (or lipoprotein) substrate-binding protein. Many of the genes for the three components form operons as in fact observed in many bacterial and archaeal genomes. On the other hand, in a typical eukaryotic ABC transporter, the membrane spanning protein and the ATP-binding protein are fused, forming a multi-domain protein with the membrane-spanning domain (MSD) and the nucleotide-binding domain (NBD).
